Streptomycin biosynthesis in Saccharomyces cerevisiae
Subsystem of Saccharomyces cerevisiae-M-839.6428285154686 (SandraCastilloPriego/CarveFungi), a genome-scale metabolic model of Saccharomyces cerevisiae. It holds 3 reactions and 3 genes.
The model file names no subsystems; reactions are grouped by the subsystem or pathway that their identifiers have in BiGG, VMH, KEGG or MetaCyc, so a group may be only a fragment of its pathway.

1. 1D-myo-inositol-3-phosphate lyase (isomerizing) (5.5.1.4)
   alpha-D-glucose 6-phosphate(2-) → 1D-myo-inositol 1-phosphate  (cytosol)
   Genes: NP_012382.2
   KEGG R07324

2. 1D-myo-inositol-3-phosphate lyase (isomerizing) (5.5.1.4)
   alpha-D-glucose 6-phosphate(2-) → 1D-myo-inositol 3-phosphate  (cytosol)
   Genes: NP_012382.2
   KEGG R07324

3. 1D-myo-inositol 3-phosphate phosphohydrolase (3.1.3.25)
   H2O + 1D-myo-inositol 3-phosphate → myo-Inositol + phosphate  (cytosol)
   Genes: NP_010573.3 or NP_011912.1
   KEGG R01187